Biosynthesis of amino acids - Physeter macrocephalus (sperm whale)
KEGG pathway pcad01230
Organism: Physeter macrocephalus (sperm whale) (Eukaryotes > Animals > Mammals > Artiodactyla)
Derived from the reference map by orthology, which does not show that the pathway is active here.
Class: Pathway map

[Glycolysis, core module involving three-carbon compounds (module M00002, complete in this genome)]
1) Glycerone phosphate <=> D-Glyceraldehyde 3-phosphate. D-Glyceraldehyde 3-phosphate <=> Glycerone phosphate (R01015, EC 5.3.1.1). Catalysed by triosephosphate isomerase (TIM): TPI1 (102983731).
2) D-Glyceraldehyde 3-phosphate <=> 3-Phospho-D-glyceroyl phosphate. D-Glyceraldehyde 3-phosphate + Orthophosphate + NAD+ <=> 3-Phospho-D-glyceroyl phosphate + NADH + H+ (R01061, EC 1.2.1.12). Catalysed by glyceraldehyde 3-phosphate dehydrogenase (phosphorylating): 102977642, GAPDH (102995243).
3) 3-Phospho-D-glyceroyl phosphate <=> 3-Phospho-D-glycerate. ATP + 3-Phospho-D-glycerate <=> ADP + 3-Phospho-D-glyceroyl phosphate (R01512, EC 2.7.2.3). Catalysed by phosphoglycerate kinase: 102975465, PGK1 (102988198).
4) 3-Phospho-D-glycerate <=> 2-Phospho-D-glycerate. 2-Phospho-D-glycerate <=> 3-Phospho-D-glycerate (R01518, EC 5.4.2.11). Catalysed by 2,3-bisphosphoglycerate-dependent phosphoglycerate mutase: 102980431, 102981734, PGAM2 (102992216), 114484516, 114484604.
5) 2-Phospho-D-glycerate <=> Phosphoenolpyruvate. 2-Phospho-D-glycerate <=> Phosphoenolpyruvate + H2O (R00658, EC 4.2.1.11). Catalysed by enolase 1/2/3: ENO3 (102980830), ENO1 (102981575), ENO2 (102984562); enolase 4: ENO4 (102994978).
6) Phosphoenolpyruvate => Pyruvate. ATP + Pyruvate <=> ADP + Phosphoenolpyruvate (R00200, EC 2.7.1.40). Catalysed by pyruvate kinase: PKM (102983574); pyruvate kinase isozymes R/L: PKLR (102982777).

[Urea cycle (module M00029, complete in this genome)]
1) Ammonia => Carbamoyl phosphate. 2 ATP + Ammonia + CO2 + H2O <=> 2 ADP + Orthophosphate + Carbamoyl phosphate (R00149, EC 6.3.4.16). Catalysed by carbamoyl-phosphate synthase (ammonia): CPS1 (102973240).
2) Carbamoyl phosphate + L-Ornithine => L-Citrulline. Carbamoyl phosphate + L-Ornithine <=> Orthophosphate + L-Citrulline (R01398, EC 2.1.3.3). Catalysed by ornithine carbamoyltransferase: OTC (102991483).
3) L-Citrulline + L-Aspartate => N-(L-Arginino)succinate. ATP + L-Citrulline + L-Aspartate <=> AMP + Diphosphate + N-(L-Arginino)succinate (R01954, EC 6.3.4.5). Catalysed by argininosuccinate synthase: ASS1 (102988036).
4) N-(L-Arginino)succinate => L-Arginine + Fumarate. N-(L-Arginino)succinate <=> Fumarate + L-Arginine (R01086, EC 4.3.2.1). Catalysed by argininosuccinate lyase: ASL (102983048).
5) L-Arginine => L-Ornithine + Urea. L-Arginine + H2O <=> L-Ornithine + Urea (R00551, EC 3.5.3.1). Catalysed by arginase: ARG1 (102985848), ARG2 (102993268).

[Pentose phosphate pathway, non-oxidative phase, fructose-6P => ribose-5P (module M00007, complete in this genome)]
1) D-Fructose 6-phosphate + D-Glyceraldehyde 3-phosphate <=> D-Erythrose 4-phosphate + D-Xylulose 5-phosphate (R01067, EC 2.2.1.1). Catalysed by transketolase: TKT (102984941), TKTL1 (102989524).
2) D-Erythrose 4-phosphate + D-Fructose 6-phosphate <=> Sedoheptulose 7-phosphate + D-Glyceraldehyde 3-phosphate. Sedoheptulose 7-phosphate + D-Glyceraldehyde 3-phosphate <=> D-Erythrose 4-phosphate + D-Fructose 6-phosphate (R08575, EC 2.2.1.2). Catalysed by transaldolase: TALDO1 (102997017).
3) Sedoheptulose 7-phosphate + D-Glyceraldehyde 3-phosphate <=> D-Ribose 5-phosphate + D-Xylulose 5-phosphate (R01641, EC 2.2.1.1). Catalysed by transketolase: TKT, TKTL1.
4) D-Xylulose 5-phosphate <=> D-Ribulose 5-phosphate. D-Ribulose 5-phosphate <=> D-Xylulose 5-phosphate (R01529, EC 5.1.3.1). Catalysed by ribulose-phosphate 3-epimerase: 102986053, RPE (102993344).
5) D-Ribulose 5-phosphate <=> D-Ribose 5-phosphate. D-Ribose 5-phosphate <=> D-Ribulose 5-phosphate (R01056, EC 5.3.1.6). Catalysed by ribose 5-phosphate isomerase A: RPIA (102978818).

[Citrate cycle, first carbon oxidation, oxaloacetate => 2-oxoglutarate (module M00010, complete in this genome)]
1) Oxaloacetate + Acetyl-CoA => Citrate. Citrate + CoA <=> Acetyl-CoA + H2O + Oxaloacetate (R00351, EC 2.3.3.1). Catalysed by citrate synthase: CS (102980839).
2) Citrate => Isocitrate. Citrate <=> cis-Aconitate + H2O (R01325, EC 4.2.1.3). Catalysed by aconitate hydratase: ACO1 (102976741), ACO2 (102980300). Then: Isocitrate <=> cis-Aconitate + H2O (R01900, EC 4.2.1.3). Catalysed by aconitate hydratase: ACO1, ACO2. Alternatively: Citrate <=> Isocitrate (R01324, EC 4.2.1.3). Catalysed by aconitate hydratase: ACO1, ACO2.
3) Isocitrate => 2-Oxoglutarate. Isocitrate + NADP+ <=> Oxalosuccinate + NADPH + H+ (R01899, EC 1.1.1.42). Catalysed by isocitrate dehydrogenase: IDH1 (102977669), IDH2 (102996350). Then: Oxalosuccinate <=> 2-Oxoglutarate + CO2 (R00268, EC 1.1.1.42). Catalysed by isocitrate dehydrogenase: IDH1, IDH2. Alternatively: Isocitrate + NADP+ <=> 2-Oxoglutarate + CO2 + NADPH + H+ (R00267, EC 1.1.1.42). Catalysed by isocitrate dehydrogenase: IDH1, IDH2. Alternatively: Isocitrate + NAD+ <=> 2-Oxoglutarate + CO2 + NADH + H+ (R00709, EC 1.1.1.41). Catalysed by isocitrate dehydrogenase (NAD+): IDH3A (102976006), IDH3G (102976733), IDH3B (102985418).

[Serine biosynthesis, glycerate-3P => serine (module M00020, complete in this genome)]
1) 3-Phospho-D-glycerate <=> 3-Phosphonooxypyruvate. 3-Phospho-D-glycerate + NAD+ <=> 3-Phosphonooxypyruvate + NADH + H+ (R01513, EC 1.1.1.95). Catalysed by D-3-phosphoglycerate dehydrogenase / 2-oxoglutarate reductase: PHGDH (102988039), 114485634.
2) 3-Phosphonooxypyruvate <=> O-Phospho-L-serine. O-Phospho-L-serine + 2-Oxoglutarate <=> 3-Phosphonooxypyruvate + L-Glutamate (R04173, EC 2.6.1.52). Catalysed by phosphoserine aminotransferase: PSAT1 (102984520).
3) O-Phospho-L-serine => L-Serine. O-Phospho-L-serine + H2O <=> L-Serine + Orthophosphate (R00582, EC 3.1.3.3). Catalysed by phosphoserine phosphatase: PSPH (102985359).

[Proline biosynthesis, glutamate => proline (module M00015, complete in this genome)]
1) L-Glutamate => L-Glutamyl 5-phosphate. ATP + L-Glutamate <=> ADP + L-Glutamyl 5-phosphate (R00239, EC 2.7.2.11). Catalysed by delta-1-pyrroline-5-carboxylate synthetase: ALDH18A1 (102987207).
2) L-Glutamyl 5-phosphate => L-Glutamate 5-semialdehyde. L-Glutamate 5-semialdehyde + Orthophosphate + NADP+ <=> L-Glutamyl 5-phosphate + NADPH + H+ (R03313, EC 1.2.1.41). Catalysed by delta-1-pyrroline-5-carboxylate synthetase: ALDH18A1.
3) L-Glutamate 5-semialdehyde => (S)-1-Pyrroline-5-carboxylate. L-Glutamate 5-semialdehyde <=> (S)-1-Pyrroline-5-carboxylate + H2O (R03314). Non-enzymatic.
4) (S)-1-Pyrroline-5-carboxylate => L-Proline. L-Proline + NADP+ <=> (S)-1-Pyrroline-5-carboxylate + NADPH + H+ (R01251, EC 1.5.1.2). Catalysed by pyrroline-5-carboxylate reductase: PYCR1 (102981552), PYCR2 (102985527).

[Cysteine biosynthesis, homocysteine + serine => cysteine (module M00338, complete in this genome)]
1) L-Serine + L-Homocysteine => L-Cystathionine. L-Serine + L-Homocysteine <=> L-Cystathionine + H2O (R01290, EC 4.2.1.22). Catalysed by cystathionine beta-synthase: CBS (102987965).
2) L-Cystathionine => L-Cysteine. L-Cystathionine + H2O <=> L-Cysteine + Ammonia + 2-Oxobutanoate (R01001, EC 4.4.1.1). Catalysed by cystathionine gamma-lyase: CTH (102994300).

[Further reactions]
- 3-Methyl-2-oxobutanoic acid <=> L-Valine. L-Valine + 2-Oxoglutarate <=> 3-Methyl-2-oxobutanoic acid + L-Glutamate (R01214, EC 2.6.1.42). Catalysed by branched-chain amino acid aminotransferase: BCAT2 (102974023), BCAT1 (102974255).
- (S)-3-Methyl-2-oxopentanoic acid <=> L-Isoleucine. L-Isoleucine + 2-Oxoglutarate <=> (S)-3-Methyl-2-oxopentanoic acid + L-Glutamate (R02199, EC 2.6.1.42). Catalysed by branched-chain amino acid aminotransferase: BCAT2, BCAT1.
- L-Homocysteine => L-Methionine. 5-Methyltetrahydrofolate + L-Homocysteine <=> Tetrahydrofolate + L-Methionine (R00946, EC 2.1.1.13). Catalysed by 5-methyltetrahydrofolate--homocysteine methyltransferase: MTR (102993533).
- L-Glutamate => N-Acetyl-L-glutamate. Acetyl-CoA + L-Glutamate <=> CoA + N-Acetyl-L-glutamate (R00259, EC 2.3.1.1). Catalysed by N-acetylglutamate synthase: NAGS (102977441).
- L-Threonine => 2-Oxobutanoate. L-Threonine <=> 2-Oxobutanoate + Ammonia (R00996, EC 4.3.1.19). Catalysed by L-serine/L-threonine ammonia-lyase: SDSL (102973149), SDS (102991549).
- L-Methionine => S-Adenosyl-L-methionine. Orthophosphate + Diphosphate + S-Adenosyl-L-methionine <=> ATP + L-Methionine + H2O (R00177, EC 2.5.1.6). Catalysed by S-adenosylmethionine synthetase: MAT1A (102977827), MAT2A (102985569), MAT2B (102989507).
- N-Acetylornithine => L-Ornithine. N-Acetylornithine + H2O <=> Acetate + L-Ornithine (R00669, EC 3.5.1.14). Catalysed by aminoacylase: 102982112, 112064954.
- D-Fructose 6-phosphate <=> D-Fructose 1,6-bisphosphate. ATP + D-Fructose 6-phosphate <=> ADP + D-Fructose 1,6-bisphosphate (R00756, EC 2.7.1.11). Catalysed by 6-phosphofructokinase 1: PFKL (102975836), PFKM (102982394), PFKP (102984681).
- D-Fructose 1,6-bisphosphate <=> D-Glyceraldehyde 3-phosphate. D-Fructose 1,6-bisphosphate <=> Glycerone phosphate + D-Glyceraldehyde 3-phosphate (R01068, EC 4.1.2.13). Catalysed by fructose-bisphosphate aldolase, class I: ALDOC (102984155), ALDOA (102986347), ALDOB (102994694).
- Phenylpyruvate => L-Phenylalanine. L-Phenylalanine + 2-Oxoglutarate <=> Phenylpyruvate + L-Glutamate (R00694, EC 2.6.1.1). Catalysed by aspartate aminotransferase, cytoplasmic: GOT1 (102989668); aspartate aminotransferase, mitochondrial: GOT2 (102991113).
- 3-(4-Hydroxyphenyl)pyruvate => L-Tyrosine. L-Tyrosine + 2-Oxoglutarate <=> 3-(4-Hydroxyphenyl)pyruvate + L-Glutamate (R00734, EC 2.6.1.1). Catalysed by aspartate aminotransferase, cytoplasmic: GOT1; aspartate aminotransferase, mitochondrial: GOT2.
- D-Ribose 5-phosphate => 5-Phospho-alpha-D-ribose 1-diphosphate. ATP + D-Ribose 5-phosphate <=> AMP + 5-Phospho-alpha-D-ribose 1-diphosphate (R01049, EC 2.7.6.1). Catalysed by ribose-phosphate pyrophosphokinase: PRPS1 (102973128), PRPS2 (102983708), PRPS1L1 (102985761), 102986284, 102987518.
- Pyruvate => Oxaloacetate. ATP + Pyruvate + HCO3- <=> ADP + Orthophosphate + Oxaloacetate (R00344, EC 6.4.1.1). Catalysed by pyruvate carboxylase: PC (102992392).
- L-Aspartate <=> Oxaloacetate. L-Aspartate + 2-Oxoglutarate <=> Oxaloacetate + L-Glutamate (R00355, EC 2.6.1.1). Catalysed by aspartate aminotransferase, cytoplasmic: GOT1; aspartate aminotransferase, mitochondrial: GOT2.
- L-Aspartate => L-Asparagine. ATP + L-Aspartate + L-Glutamine + H2O <=> AMP + Diphosphate + L-Asparagine + L-Glutamate (R00578, EC 6.3.5.4). Catalysed by asparagine synthase (glutamine-hydrolysing): ASNS (102983900).
- L-Glutamate => L-Glutamine. ATP + L-Glutamate + Ammonia <=> ADP + Orthophosphate + L-Glutamine (R00253, EC 6.3.1.2). Catalysed by glutamine synthetase: GLUL (102989047).
- L-Threonine <=> Glycine. L-Threonine <=> Glycine + Acetaldehyde (R00751, EC 4.1.2.48). Catalysed by threonine aldolase: 102984612.
- Glycine <=> L-Serine. 5,10-Methylenetetrahydrofolate + Glycine + H2O <=> Tetrahydrofolate + L-Serine (R00945, EC 2.1.2.1). Catalysed by glycine hydroxymethyltransferase: SHMT2 (102975610), SHMT1 (102975788).
- L-Serine => Pyruvate. L-Serine <=> Pyruvate + Ammonia (R00220, EC 4.3.1.17, 4.3.1.19). Catalysed by L-serine/L-threonine ammonia-lyase: SDSL, SDS.
- 2-Oxoglutarate <=> L-Glutamate. L-Alanine + 2-Oxoglutarate <=> Pyruvate + L-Glutamate (R00258, EC 2.6.1.2). Catalysed by alanine transaminase: GPT2 (102977573), GPT (112062611).
- (S)-1-Pyrroline-5-carboxylate => L-Proline. L-Proline + NAD+ <=> (S)-1-Pyrroline-5-carboxylate + NADH + H+ (R01248, EC 1.5.1.2). Catalysed by pyrroline-5-carboxylate reductase: PYCR1, PYCR2.
- L-Phenylalanine => L-Tyrosine. Tetrahydrobiopterin + L-Phenylalanine + Oxygen <=> Dihydrobiopterin + L-Tyrosine + H2O (R01795, EC 1.14.16.1). Catalysed by phenylalanine-4-hydroxylase: PAH (102991397).
- L-Leucine <=> 4-Methyl-2-oxopentanoate. L-Leucine + 2-Oxoglutarate <=> 4-Methyl-2-oxopentanoate + L-Glutamate (R01090, EC 2.6.1.42). Catalysed by branched-chain amino acid aminotransferase: BCAT2, BCAT1.

[Modules complete in this genome]
- Serine biosynthesis, glycerate-3P => serine (M00020)
- Urea cycle (M00029)
- Cysteine biosynthesis, homocysteine + serine => cysteine (M00338)
- Citrate cycle, first carbon oxidation, oxaloacetate => 2-oxoglutarate (M00010)
- Glycolysis, core module involving three-carbon compounds (M00002)
- PRPP biosynthesis, ribose-5P => PRPP (M00005)
- Pentose phosphate pathway, non-oxidative phase, fructose-6P => ribose-5P (M00007)
- Proline biosynthesis, glutamate => proline (M00015)
- Arginine biosynthesis, ornithine => arginine (M00844)
